One subsystem of KBase model GCF_001483865.1, a genome-scale metabolic model of Roseateles depolymerans: 9 reactions and 8 genes.
The model file names no subsystems; reactions are grouped by the subsystem or pathway that their identifiers have in BiGG, VMH, KEGG or MetaCyc, so a group may be only a fragment of its pathway.

reaction | equation | compartment | EC | gene rule | PMID
maltose glucohydrolase | H2O + Maltose → 2 D-Glucose | cytosol | 3.2.1.20 | RD2015_RS18190 and RD2015_RS18270 | -
Amylomaltase (maltotetraose) | Maltose + Maltotetraose ⇌ D-Glucose + Maltopentaose | cytosol | 2.4.1.25, 2.4.1.8, 3.2.1.20 | RD2015_RS18230 | -
Amylomaltase (maltopentaose) | Maltose + Maltopentaose ⇌ D-Glucose + Maltohexaose | cytosol | 2.4.1.25, 2.4.1.8, 3.2.1.20 | RD2015_RS18230 | -
Amylomaltase (maltotriose) | Maltose + Amylotriose ⇌ D-Glucose + Maltotetraose | cytosol | 2.4.1.25, 2.4.1.8, 3.2.1.20 | RD2015_RS18230 | -
Maltose alpha-D-glucosylmutase | Maltose ⇌ TRHL | cytosol | 5.4.99.16 | RD2015_RS18195 | -
cellobiose glucohydrolase | H2O + CELB → 2 beta-D-Glucose | cytosol | 3.2.1.21 | RD2015_RS22380 and RD2015_RS14005 | -
Trehalose-6-phosphate phosphohydrolase | H2O + Trehalose 6-phosphate → Phosphate + TRHL | cytosol | 3.1.3.12 | RD2015_RS10330 | -
CTP:alpha-D-glucose-1-phosphate cytidylyltransferase | CTP + Glucose-1-phosphate ⇌ PPi + CDP-glucose | cytosol | 2.7.7.33 | RD2015_RS20145 | -
cellobiose glucohydrolase | H2O + CELB → 2 D-Glucose | cytosol | 3.2.1.21, 3.2.1.74 | RD2015_RS22380 and RD2015_RS14005 | -

Subsystem: Starch and sucrose metabolism